Metabolic pathways - Salmo salar (Atlantic salmon) (part 11 of 14)
KEGG pathway sasa01100
Organism: Salmo salar (Atlantic salmon) (Eukaryotes > Animals > Fishes > other Teleostei)
Projected from a reference pathway through KEGG orthologs, so not all of it need apply to this organism.

Further reactions
D-myo-Inositol 1,4,5-trisphosphate <=> 1D-myo-Inositol 1,4-bisphosphate. D-myo-Inositol 1,4,5-trisphosphate + H2O <=> 1D-myo-Inositol 1,4-bisphosphate + Orthophosphate (R03394, EC 3.1.3.56). Catalysed by inositol polyphosphate 5-phosphatase INPP5A: 106576776, 106585609, inpp5a; inositol polyphosphate 5-phosphatase INPP5J/K: skip, inpp5ja, inpp5kb, 106564838, 106580349, 106580790, 106585266.
1D-myo-Inositol 1,4-bisphosphate <=> myo-Inositol 4-phosphate. 1D-myo-Inositol 1,4-bisphosphate + H2O <=> myo-Inositol 4-phosphate + Orthophosphate (R03393, EC 3.1.3.57). Catalysed by inositol polyphosphate 1-phosphatase: inpp, 106583335.
myo-Inositol 4-phosphate <=> myo-Inositol. myo-Inositol 4-phosphate + H2O <=> myo-Inositol + Orthophosphate (R01186, EC 3.1.3.25). Catalysed by myo-inositol-1(or 4)-monophosphatase: impa1, impa2.
D-myo-Inositol 1,4,5-trisphosphate <=> 1D-myo-Inositol 1,3,4,5-tetrakisphosphate. 1D-myo-Inositol 1,3,4,5-tetrakisphosphate + H2O <=> D-myo-Inositol 1,4,5-trisphosphate + Orthophosphate (R03434, EC 3.1.3.62). Catalysed by multiple inositol-polyphosphate phosphatase / 2,3-bisphosphoglycerate 3-phosphatase: 106577007, minpp1b, 106589393.
1D-myo-Inositol 1,3,4,5-tetrakisphosphate <=> 1D-myo-Inositol 1,3,4-trisphosphate. ATP + 1D-myo-Inositol 1,3,4-trisphosphate <=> ADP + 1D-myo-Inositol 1,3,4,5-tetrakisphosphate (R03428, EC 2.7.1.159). Catalysed by inositol-1,3,4-trisphosphate 5/6-kinase / inositol-tetrakisphosphate 1-kinase: itpk1a, 106580902, 106597151.
D-myo-Inositol 1,4,5-trisphosphate <=> 1D-myo-Inositol 1,4,5,6-tetrakisphosphate. ATP + D-myo-Inositol 1,4,5-trisphosphate <=> ADP + 1D-myo-Inositol 1,4,5,6-tetrakisphosphate (R05800, EC 2.7.1.151). Catalysed by inositol-polyphosphate multikinase: 106578945, ipmkb.
1D-myo-Inositol 1,4,5,6-tetrakisphosphate <=> 1D-myo-Inositol 1,3,4,5,6-pentakisphosphate. ATP + 1D-myo-Inositol 1,4,5,6-tetrakisphosphate <=> ADP + 1D-myo-Inositol 1,3,4,5,6-pentakisphosphate (R05801, EC 2.7.1.151). Catalysed by inositol-polyphosphate multikinase: 106578945, ipmkb.
Putrescine <=> 4-Aminobutyraldehyde. Putrescine + Oxygen + H2O <=> 4-Aminobutyraldehyde + Ammonia + Hydrogen peroxide (R01151, EC 1.4.3.22). Catalysed by diamine oxidase: aoc1.
4-Aminobutyraldehyde <=> 4-Aminobutanoate. 4-Aminobutyraldehyde + NADP+ + H2O <=> 4-Aminobutanoate + NADPH + H+ (R01986, EC 1.2.1.3). Catalysed by aldehyde dehydrogenase (NAD+): al3a2, aldh3a2, ALDH2, 106581512, aldh16a1, aldh3a2b, 106605645, 106613311; aldehyde dehydrogenase family 9 member A1: aldh9a1a.1; aldehyde dehydrogenase family 7 member A1: aldh7a1.
4-Aminobutyraldehyde <=> 4-Aminobutanoate. 4-Aminobutyraldehyde + NAD+ + H2O <=> 4-Aminobutanoate + NADH + H+ (R02549, EC 1.2.1.3). Catalysed by aldehyde dehydrogenase (NAD+): al3a2, aldh3a2, ALDH2, 106581512, aldh16a1, aldh3a2b, 106605645, 106613311; aldehyde dehydrogenase family 9 member A1: aldh9a1a.1; aldehyde dehydrogenase family 7 member A1: aldh7a1.
N-Methylputrescine <=> 1-Methylpyrrolinium. N-Methylputrescine + Oxygen + H+ <=> 1-Methylpyrrolinium + Hydrogen peroxide + Ammonia (R04027, EC 1.4.3.21). Catalysed by primary-amine oxidase: aoc2, 106601268.
Putrescine <=> N-Acetylputrescine. Acetyl-CoA + Putrescine <=> CoA + N-Acetylputrescine (R01154, EC 2.3.1.57). Catalysed by diamine N-acetyltransferase: sat2b (100380620), SAT1 (106563588), SAT1 (106579466), 106590481, SAT1 (106590486), sat1a.2 (106603062), sat2a.1 (106608759).
Spermidine <=> Spermine. S-Adenosylmethioninamine + Spermidine <=> 5'-Methylthioadenosine + Spermine (R02869, EC 2.5.1.22). Catalysed by spermine synthase: spsy (100195133), 106603082.
5-Hydroxy-L-tryptophan <=> 5-Hydroxy-N-formylkynurenine. 5-Hydroxy-L-tryptophan + Oxygen <=> 5-Hydroxy-N-formylkynurenine (R02702, EC 1.13.11.52). Catalysed by indoleamine 2,3-dioxygenase: 106577031, 106579858, 106585586.
5-Hydroxy-N-formylkynurenine <=> 5-Hydroxykynurenine. 5-Hydroxy-N-formylkynurenine + H2O <=> 5-Hydroxykynurenine + Formate (R04911, EC 3.5.1.9). Catalysed by arylformamidase: afmid.
L-Noradrenaline <=> 3,4-Dihydroxymandelaldehyde. L-Noradrenaline + H2O + Oxygen <=> 3,4-Dihydroxymandelaldehyde + Ammonia + Hydrogen peroxide (R02532, EC 1.4.3.4). Catalysed by monoamine oxidase: si:ch211-127i16.2, mao, 106586788.
3,4-Dihydroxymandelaldehyde <=> L-Adrenaline. L-Adrenaline + H2O + Oxygen <=> 3,4-Dihydroxymandelaldehyde + Methylamine + Hydrogen peroxide (R02919, EC 1.4.3.4). Catalysed by monoamine oxidase: si:ch211-127i16.2, mao, 106586788.
L-Adrenaline <=> L-Metanephrine. S-Adenosyl-L-methionine + L-Adrenaline <=> S-Adenosyl-L-homocysteine + L-Metanephrine (R02920, EC 2.1.1.6). Catalysed by catechol O-methyltransferase: comta, comtb, tomt.
L-Metanephrine <=> 3-Methoxy-4-hydroxyphenylglycolaldehyde. L-Metanephrine + H2O + Oxygen <=> 3-Methoxy-4-hydroxyphenylglycolaldehyde + Hydrogen peroxide + Methylamine (R04894, EC 1.4.3.4). Catalysed by monoamine oxidase: si:ch211-127i16.2, mao, 106586788.
3-Methoxy-4-hydroxyphenylglycolaldehyde <=> 3-Methoxy-4-hydroxymandelate. 3-Methoxy-4-hydroxyphenylglycolaldehyde + NAD+ + H2O <=> 3-Methoxy-4-hydroxymandelate + NADH + H+ (R04891, EC 1.2.1.5). Catalysed by aldehyde dehydrogenase (NAD(P)+): aldh3b4, 106593955, 106596374, 106596420, 106601716, 106606760, 106606778.
3-Methoxy-4-hydroxyphenylglycolaldehyde <=> 3-Methoxy-4-hydroxymandelate. 3-Methoxy-4-hydroxyphenylglycolaldehyde + NADP+ + H2O <=> 3-Methoxy-4-hydroxymandelate + NADPH + H+ (R04892, EC 1.2.1.5). Catalysed by aldehyde dehydrogenase (NAD(P)+): aldh3b4, 106593955, 106596374, 106596420, 106601716, 106606760, 106606778.
3,4-Dihydroxymandelaldehyde <=> 3,4-Dihydroxyphenylethyleneglycol. 3,4-Dihydroxyphenylethyleneglycol + NAD+ <=> 3,4-Dihydroxymandelaldehyde + NADH + H+ (R04880, EC 1.1.1.1). Catalysed by S-(hydroxymethyl)glutathione dehydrogenase / alcohol dehydrogenase: adhx, 106600509, ADHX.
3,4-Dihydroxyphenylethyleneglycol <=> 3-Methoxy-4-hydroxyphenylethyleneglycol. S-Adenosyl-L-methionine + 3,4-Dihydroxyphenylethyleneglycol <=> S-Adenosyl-L-homocysteine + 3-Methoxy-4-hydroxyphenylethyleneglycol (R04881, EC 2.1.1.6). Catalysed by catechol O-methyltransferase: comta, comtb, tomt.
3,4-Dihydroxymandelaldehyde <=> 3,4-Dihydroxymandelate. 3,4-Dihydroxymandelaldehyde + NAD+ + H2O <=> 3,4-Dihydroxymandelate + NADH + H+ (R04882, EC 1.2.1.5). Catalysed by aldehyde dehydrogenase (NAD(P)+): aldh3b4, 106593955, 106596374, 106596420, 106601716, 106606760, 106606778.
3,4-Dihydroxymandelate <=> 3-Methoxy-4-hydroxymandelate. S-Adenosyl-L-methionine + 3,4-Dihydroxymandelate <=> S-Adenosyl-L-homocysteine + 3-Methoxy-4-hydroxymandelate (R04887, EC 2.1.1.6). Catalysed by catechol O-methyltransferase: comta, comtb, tomt.
3,4-Dihydroxymandelaldehyde <=> 3,4-Dihydroxymandelate. 3,4-Dihydroxymandelaldehyde + NADP+ + H2O <=> 3,4-Dihydroxymandelate + NADPH + H+ (R04883, EC 1.2.1.5). Catalysed by aldehyde dehydrogenase (NAD(P)+): aldh3b4, 106593955, 106596374, 106596420, 106601716, 106606760, 106606778.
L-Noradrenaline <=> L-Normetanephrine. S-Adenosyl-L-methionine + L-Noradrenaline <=> S-Adenosyl-L-homocysteine + L-Normetanephrine (R02534, EC 2.1.1.6). Catalysed by catechol O-methyltransferase: comta, comtb, tomt.
L-Normetanephrine <=> 3-Methoxy-4-hydroxyphenylglycolaldehyde. L-Normetanephrine + H2O + Oxygen <=> 3-Methoxy-4-hydroxyphenylglycolaldehyde + Ammonia + Hydrogen peroxide (R04893, EC 1.4.3.4). Catalysed by monoamine oxidase: si:ch211-127i16.2, mao, 106586788.
L-Glutamate 5-semialdehyde <=> L-Glutamate. L-Glutamate 5-semialdehyde + NAD+ + H2O <=> L-Glutamate + NADH + H+ (R00245, EC 1.2.1.88). Catalysed by 1-pyrroline-5-carboxylate dehydrogenase: aldh4a1, 106582961.
3'-Phosphoadenylyl sulfate <=> Adenylyl sulfate. 3'-Phosphoadenylyl sulfate + H2O <=> Adenylyl sulfate + Orthophosphate (R00508, EC 3.1.3.7). Catalysed by 3'(2'), 5'-bisphosphate nucleotidase: 106571633, 106608184; Golgi-resident PAP phosphatase: bpnt2 (106568878).
D-Galactose <=> Galactitol. D-Galactose + NADH + H+ <=> Galactitol + NAD+ (R01093, EC 1.1.1.21). Catalysed by aldehyde reductase: 106576053, ALDR.
D-Galactose <=> Galactitol. D-Galactose + NADPH + H+ <=> Galactitol + NADP+ (R01095, EC 1.1.1.21). Catalysed by aldehyde reductase: 106576053, ALDR.
UDP-alpha-D-galactose <=> Lactose. UDP-alpha-D-galactose + D-Glucose <=> UDP + Lactose (R00503, EC 2.4.1.22). Catalysed by beta-1,4-galactosyltransferase 1: 106597479, 106602598, 106602599, 106604638, 106611645; beta-1,4-galactosyltransferase 2: 106569086, 106599387.
Lactose <=> alpha-D-Glucose + D-Galactose. Lactose + H2O <=> alpha-D-Glucose + D-Galactose (R01678, EC 3.2.1.108, 3.2.1.23). Catalysed by lactase-phlorizin hydrolase: lct (106586119); beta-galactosidase: glb1.
Raffinose <=> Sucrose. Raffinose + H2O <=> D-Galactose + Sucrose (R01103, EC 3.2.1.22). Catalysed by alpha-galactosidase: gla (100380380).
Melibiose <=> D-Glucose. Melibiose + H2O <=> D-Galactose + D-Glucose (R01101, EC 3.2.1.22). Catalysed by alpha-galactosidase: gla.
D-Gal alpha 1->6D-Gal alpha 1->6D-Glucose <=> D-Galactose. D-Gal alpha 1->6D-Gal alpha 1->6D-Glucose + H2O <=> D-Galactose + Melibiose (R05549, EC 3.2.1.22). Catalysed by alpha-galactosidase: gla.
Raffinose <=> Stachyose. Stachyose + H2O <=> Raffinose + D-Galactose (R03634, EC 3.2.1.22). Catalysed by alpha-galactosidase: gla.
1-Alkyl-2-acylglycerol <=> 1-Alkyl-2-acylglycerophosphoethanolamine. CDP-ethanolamine + 1-Alkyl-2-acylglycerol <=> CMP + 1-Alkyl-2-acylglycerophosphoethanolamine (R06364, EC 2.7.8.1). Catalysed by ethanolaminephosphotransferase: 106571011, selenoi; choline/ethanolamine phosphotransferase: cept1b, 106566938, cept1, 106583483.
sn-Glycerol 3-phosphate <=> Glycerone phosphate. sn-Glycerol 3-phosphate + NAD+ <=> Glycerone phosphate + NADH + H+ (R00842, EC 1.1.1.8). Catalysed by glycerol-3-phosphate dehydrogenase (NAD+): 100136539, 106566713, 106571950, 106574437, 106575257, 106594695.
sn-Glycerol 3-phosphate <=> Glycerol. ATP + Glycerol <=> ADP + sn-Glycerol 3-phosphate (R00847, EC 2.7.1.30). Catalysed by glycerol kinase: glpk3 (100380473), 106575784, 106586902.
sn-Glycerol 3-phosphate <=> Glycerone phosphate. sn-Glycerol 3-phosphate + FAD <=> Glycerone phosphate + FADH2 (R00848, EC 1.1.5.3). Catalysed by glycerol-3-phosphate dehydrogenase: 106574870, 106575774, gpd2 (106581822).
Acylglycerone phosphate <=> O-Alkylglycerone phosphate. Acylglycerone phosphate + Long-chain alcohol <=> O-Alkylglycerone phosphate + Long-chain acid anion (R04311, EC 2.5.1.26). Catalysed by alkyldihydroxyacetonephosphate synthase: 106582468, agps (106586249).
1-Alkyl-2-acetyl-sn-glycerol <=> 2-Acetyl-1-alkyl-sn-glycero-3-phosphocholine. CDP-choline + 1-Alkyl-2-acetyl-sn-glycerol <=> CMP + 2-Acetyl-1-alkyl-sn-glycero-3-phosphocholine (R04321, EC 2.7.8.2). Catalysed by diacylglycerol cholinephosphotransferase: chpt1, 106609452; choline/ethanolamine phosphotransferase: cept1b, 106566938, cept1, 106583483.
2-Acetyl-1-alkyl-sn-glycero-3-phosphocholine <=> 1-Organyl-2-lyso-sn-glycero-3-phosphocholine. Acetyl-CoA + 1-Organyl-2-lyso-sn-glycero-3-phosphocholine <=> CoA + 2-Acetyl-1-alkyl-sn-glycero-3-phosphocholine (R03437, EC 2.3.1.67). Catalysed by lysophosphatidylcholine acyltransferase / lyso-PAF acetyltransferase: pcat2 (100380789), 106562418, lpcat1 (106570327); lysophospholipid acyltransferase: plcg (100196731), lpcat4 (106577939).
1-Organyl-2-lyso-sn-glycero-3-phosphocholine <=> 1-Radyl-2-acyl-sn-glycero-3-phosphocholine. Acyl-CoA + 1-Organyl-2-lyso-sn-glycero-3-phosphocholine <=> CoA + 1-Radyl-2-acyl-sn-glycero-3-phosphocholine (R03438, EC 2.3.1.23). Catalysed by lysophosphatidylcholine acyltransferase / lyso-PAF acetyltransferase: pcat2, 106562418, lpcat1.
1-Organyl-2-lyso-sn-glycero-3-phosphocholine <=> 1-Radyl-2-acyl-sn-glycero-3-phosphocholine. 1-Radyl-2-acyl-sn-glycero-3-phosphocholine + H2O <=> 1-Organyl-2-lyso-sn-glycero-3-phosphocholine + Carboxylate (R07387, EC 3.1.1.4). Catalysed by secretory phospholipase A2: 106563359, 106564098, PG12B, pla2g3, pla2g12b, 106579941, proca1, 106585295, pla2g1b, 106585491, 106593742, pla2g10, PG12A, 106607234, 106610307, 106612799; phospholipase B1, membrane-associated: 106571632, si:dkey-177p2.18, 106608185; cytosolic phospholipase A2: pla2g4ab, pla2g4f.1, 106577820, 106577823, 106577847, 106583972, 106599096; calcium-independent phospholipase A2: pla2g6; HRAS-like suppressor 3: 106563468, TIG3, 106604379, 106604416.
2-Acetyl-1-alkyl-sn-glycero-3-phosphocholine <=> 1-Organyl-2-lyso-sn-glycero-3-phosphocholine. 2-Acetyl-1-alkyl-sn-glycero-3-phosphocholine + H2O <=> 1-Organyl-2-lyso-sn-glycero-3-phosphocholine + Acetate (R04452, EC 3.1.1.47). Catalysed by platelet-activating factor acetylhydrolase: 106571610, 106608114; platelet-activating factor acetylhydrolase IB subunit alpha: lis1b (100195234), lis1a (100195354), 106560671, 106581047; platelet-activating factor acetylhydrolase IB subunit beta/gamma: 106567833, PA1B3 (106578751), 106603362, 106605558.
1,2-Diacyl-sn-glycerol <=> Phosphatidate. ATP + 1,2-Diacyl-sn-glycerol <=> ADP + Phosphatidate (R02240, EC 2.7.1.107). Catalysed by diacylglycerol kinase (ATP): dgkzb (106560764), dgkza (106561949), 106564895, 106565409, 106567181, 106572530, 106576074, 106578051, 106581933, 106582257, 106582334, dgkg (106586387), 106586831, 106587110, 106588413, 106604767, dgkb (106605208), si:dkey-172j4.3 (106609052), 106609217, 106611706, dgkd (106612367).
N-Acetyl-D-glucosamine 6-phosphate <=> D-Glucosamine 6-phosphate. N-Acetyl-D-glucosamine 6-phosphate + H2O <=> D-Glucosamine 6-phosphate + Acetate (R02059, EC 3.5.1.25). Catalysed by N-acetylglucosamine-6-phosphate deacetylase: amdhd2 (106600672).
cis-4-Hydroxy-D-proline <=> 1-Pyrroline-4-hydroxy-2-carboxylate. cis-4-Hydroxy-D-proline + Oxygen <=> 1-Pyrroline-4-hydroxy-2-carboxylate + Hydrogen peroxide (R04221, EC 1.4.3.3). Catalysed by D-amino-acid oxidase: dao.
3-(Methylthio)propanoate <=> 1,2-Dihydroxy-5-(methylthio)pent-1-en-3-one. 1,2-Dihydroxy-5-(methylthio)pent-1-en-3-one + Oxygen <=> 3-(Methylthio)propanoate + Formate + CO (R07363, EC 1.13.11.53). Catalysed by 1,2-dihydroxy-3-keto-5-methylthiopentene dioxygenase: adi1.
Ethylene oxide <=> Ethylene glycol. Ethylene oxide + H2O <=> Ethylene glycol (R05842, EC 3.3.2.10). Catalysed by soluble epoxide hydrolase / lipid-phosphate phosphatase: ephx2 (106604359), HYES (106611412).
Phytic acid <=> 1-Diphosinositol pentakisphosphate. ATP + Phytic acid <=> ADP + 1-Diphosinositol pentakisphosphate (R05799, EC 2.7.4.24). Catalysed by inositol-hexakisphosphate/diphosphoinositol-pentakisphosphate 1-kinase: ppip5k1 (106561102), ppip5k1a (106562522), ppip5k2 (106571936), 106584645, 106587746.
1-Diphosinositol pentakisphosphate <=> 1D-myo-Inositol 1,5-bis(diphosphate) 2,3,4,6-tetrakisphosphate. ATP + 1-Diphosinositol pentakisphosphate <=> ADP + 1D-myo-Inositol 1,5-bis(diphosphate) 2,3,4,6-tetrakisphosphate (R10548, EC 2.7.4.21). Catalysed by inositol-hexakisphosphate 5-kinase: ip6k2 (100195403), IP6K2 (106565564), 106565807, 106566225, 106582920, ip6k1 (106583770).
Phytic acid <=> 5-PP-InsP5. ATP + Phytic acid <=> ADP + 5-PP-InsP5 (R09087, EC 2.7.4.21). Catalysed by inositol-hexakisphosphate 5-kinase: ip6k2, IP6K2, 106565807, 106566225, 106582920, ip6k1.
5-PP-InsP5 <=> 1D-myo-Inositol 1,5-bis(diphosphate) 2,3,4,6-tetrakisphosphate. ATP + 5-PP-InsP5 <=> ADP + 1D-myo-Inositol 1,5-bis(diphosphate) 2,3,4,6-tetrakisphosphate (R08964, EC 2.7.4.24). Catalysed by inositol-hexakisphosphate/diphosphoinositol-pentakisphosphate 1-kinase: ppip5k1, ppip5k1a, ppip5k2, 106584645, 106587746.
Calcidiol <=> Secalciferol. Calcidiol + 2 Reduced adrenal ferredoxin + 2 H+ + Oxygen <=> Secalciferol + 2 Oxidized adrenal ferredoxin + H2O (R09516, EC 1.14.15.16). Catalysed by vitamin D3 24-hydroxylase: CP24A (106565076), cyp24a1 (106583685).
Calcitriol <=> Calcitetrol. Calcitriol + 2 Reduced adrenal ferredoxin + 2 H+ + Oxygen <=> Calcitetrol + 2 Oxidized adrenal ferredoxin + H2O (R09515, EC 1.14.15.16). Catalysed by vitamin D3 24-hydroxylase: CP24A, cyp24a1.
1-Acylglycerol <=> 1-Acyl-sn-glycerol 3-phosphate. ATP + 1-Acylglycerol <=> ADP + 1-Acyl-sn-glycerol 3-phosphate (R02757, EC 2.7.1.94). Catalysed by acylglycerol kinase: agk (106561375), AGK (106573186).
1-Acylglycerol <=> 1,2-Diacyl-sn-glycerol. Acyl-CoA + 1-Acylglycerol <=> CoA + 1,2-Diacyl-sn-glycerol (R03755, EC 2.3.1.22). Catalysed by 2-acylglycerol O-acyltransferase 2: 106567949; 2-acylglycerol O-acyltransferase 1: 106581313.
1-Acylglycerol <=> 1,2-Diacyl-sn-glycerol. 2,3-Dehydroacyl-CoA + 1-Acylglycerol <=> CoA + 1,2-Diacyl-sn-glycerol (R03756, EC 2.3.1.22). Catalysed by 2-acylglycerol O-acyltransferase 2: 106567949; 2-acylglycerol O-acyltransferase 1: 106581313.
Lactosylceramide <=> Globotriaosylceramide. H2O + Globotriaosylceramide <=> D-Galactose + Lactosylceramide (R05961, EC 3.2.1.22). Catalysed by alpha-galactosidase: gla.
Globotriaosylceramide <=> Globoside. H2O + Globoside <=> N-Acetyl-D-galactosamine + Globotriaosylceramide (R05963, EC 3.2.1.52). Catalysed by hexosaminidase: hexa, hexb, 106568911.
Galactosylgloboside <=> Monosialylgalactosylgloboside. CMP-N-acetylneuraminate + Galactosylgloboside <=> CMP + Monosialylgalactosylgloboside (R05967, EC 2.4.3.2). Catalysed by beta-galactoside alpha-2,3-sialyltransferase (sialyltransferase 4A): 106570220, 106588596; beta-galactoside alpha-2,3-sialyltransferase (sialyltransferase 4B): st3gal2, 106573711.
Monosialylgalactosylgloboside <=> V3(NeuAc)2-Gb5Cer. Monosialylgalactosylgloboside + CMP-N-acetylneuraminate <=> V3(NeuAc)2-Gb5Cer + CMP (R13175, EC 2.4.3.8). Catalysed by alpha-N-acetylneuraminate alpha-2,8-sialyltransferase (sialyltransferase 8A): 106595526, st8sia1.
Lactosylceramide <=> iGb3-Cer. UDP-D-galactose + Lactosylceramide <=> UDP + iGb3-Cer (R11320, EC 2.4.1.87). Catalysed by alpha-1,3-galactosyltransferase 2: 106565705, 106582820.
GM3 <=> GM2. UDP-N-acetyl-D-galactosamine + GM3 <=> UDP + GM2 (R05939, EC 2.4.1.92). Catalysed by (N-Acetylneuraminyl)-galactosylglucosylceramide N-acetylgalactosaminyltransferase: b4galnt1b (100306792), 106565528, 106572659.
GM2 <=> GM1. UDP-D-galactose + GM2 <=> UDP + GM1 (R05941, EC 2.4.1.62). Catalysed by ganglioside galactosyltransferase: b3galt4 (106571873).
GM1 <=> GD1a. CMP-N-acetylneuraminate + GM1 <=> CMP + GD1a (R05942, EC 2.4.3.2). Catalysed by beta-galactoside alpha-2,3-sialyltransferase (sialyltransferase 4A): 106570220, 106588596; beta-galactoside alpha-2,3-sialyltransferase (sialyltransferase 4B): st3gal2, 106573711.
GD1a <=> GT1a. CMP-N-acetylneuraminate + GD1a <=> CMP + GT1a (R05943, EC 2.4.3.-). Catalysed by alpha-N-acetyl-neuraminate alpha-2,8-sialyltransferase (sialyltransferase 8E): 106562923, st8sia5.
GM2 <=> GM1. GM1 + H2O <=> GM2 + D-Galactose (R06010, EC 3.2.1.23). Catalysed by beta-galactosidase: glb1.
GM3 <=> GM2. GM2 + H2O <=> GM3 + N-Acetyl-D-galactosamine (R06004, EC 3.2.1.52). Catalysed by hexosaminidase: hexa, hexb, 106568911.
GD3 <=> GD2. UDP-N-acetyl-D-galactosamine + GD3 <=> UDP + GD2 (R05946, EC 2.4.1.92). Catalysed by (N-Acetylneuraminyl)-galactosylglucosylceramide N-acetylgalactosaminyltransferase: b4galnt1b, 106565528, 106572659.
GD2 <=> GD1b. UDP-D-galactose + GD2 <=> UDP + GD1b (R05948, EC 2.4.1.62). Catalysed by ganglioside galactosyltransferase: b3galt4.
GD1b <=> GT1b. CMP-N-acetylneuraminate + GD1b <=> CMP + GT1b (R05949, EC 2.4.3.2). Catalysed by beta-galactoside alpha-2,3-sialyltransferase (sialyltransferase 4A): 106570220, 106588596; beta-galactoside alpha-2,3-sialyltransferase (sialyltransferase 4B): st3gal2, 106573711.
GT1b <=> GQ1b. CMP-N-acetylneuraminate + GT1b <=> CMP + GQ1b (R05950, EC 2.4.99.-). Catalysed by alpha-N-acetyl-neuraminate alpha-2,8-sialyltransferase (sialyltransferase 8E): 106562923, st8sia5.
GT3 <=> GT2. UDP-N-acetyl-D-galactosamine + GT3 <=> UDP + GT2 (R05952, EC 2.4.1.92). Catalysed by (N-Acetylneuraminyl)-galactosylglucosylceramide N-acetylgalactosaminyltransferase: b4galnt1b, 106565528, 106572659.
GT2 <=> GT1c. UDP-D-galactose + GT2 <=> UDP + GT1c (R05953, EC 2.4.1.62). Catalysed by ganglioside galactosyltransferase: b3galt4.
Choline phosphate <=> Choline. Choline phosphate + H2O <=> Choline + Orthophosphate (R06871, EC 3.1.3.75). Catalysed by phosphoethanolamine/phosphocholine phosphatase: phop1 (100195269), 106579160, 106607258.
Phosphatidylethanolamine <=> Phosphatidate. Phosphatidylethanolamine + H2O <=> Ethanolamine + Phosphatidate (R02051, EC 3.1.4.4). Catalysed by phospholipase D1/2: 106567877, 106574566, pld1, 106586037, 106603602; phospholipase D3/4: pld3, 106583826, 106610861, 106612700.
Phosphatidylethanolamine <=> Phosphatidylserine. Phosphatidylethanolamine + L-Serine <=> Phosphatidylserine + Ethanolamine (R07376, EC 2.7.8.29). Catalysed by phosphatidylserine synthase 2: ptdss2 (106560699).
CDP-diacylglycerol <=> Phosphatidylglycerophosphate. CDP-diacylglycerol + sn-Glycerol 3-phosphate <=> CMP + Phosphatidylglycerophosphate (R01801, EC 2.7.8.5). Catalysed by CDP-diacylglycerol---glycerol-3-phosphate 3-phosphatidyltransferase: pgs1 (100380610), 106589835, 106598705.
CDP-diacylglycerol + Phosphatidylglycerol <=> Cardiolipin. Phosphatidylglycerol + CDP-diacylglycerol <=> Cardiolipin + CMP (R02030, EC 2.7.8.41). Catalysed by cardiolipin synthase (CMP-forming): crls1 (100380602).
D-Glucose 6-phosphate <=> D-Glucose. ATP + D-Glucose <=> ADP + D-Glucose 6-phosphate (R00299, EC 2.7.1.1, 2.7.1.2). Catalysed by hexokinase: 106564733, 106568009, 106580495, hk2, 106587516, 106589825, hk1, hkdc1; glucokinase: gk, 106585167.
D-Glucose 6-phosphate <=> D-Glucose. D-Glucose 6-phosphate + H2O <=> D-Glucose + Orthophosphate (R00303, EC 3.1.3.9). Catalysed by glucose-6-phosphatase: 106579337, g6pc2, 106589305, g6pc1a.1, g6pc3, 106601296, 106607196.
D-Glucose 6-phosphate <=> D-Fructose 6-phosphate (R00771, EC 5.3.1.9). Catalysed by glucose-6-phosphate isomerase: gpia, 106562377, 106587569.
D-Glucose 6-phosphate <=> 1D-myo-Inositol 3-phosphate (R07324, EC 5.5.1.4). Catalysed by myo-inositol-1-phosphate synthase: ino1a (100195301), 106574492.
D-Ornithine <=> 5-Amino-2-oxopentanoic acid. D-Ornithine + H2O + Oxygen <=> 5-Amino-2-oxopentanoic acid + Ammonia + Hydrogen peroxide (R02457, EC 1.4.3.3). Catalysed by D-amino-acid oxidase: dao.
Lactosylceramide <=> Glucosylceramide. Lactosylceramide + H2O <=> Glucosylceramide + D-Galactose (R03355, EC 3.2.1.23). Catalysed by beta-galactosidase: glb1.
Lactosylceramide <=> GA2. UDP-N-acetyl-D-galactosamine + Lactosylceramide <=> UDP + GA2 (R05938, EC 2.4.1.92). Catalysed by (N-Acetylneuraminyl)-galactosylglucosylceramide N-acetylgalactosaminyltransferase: b4galnt1b, 106565528, 106572659.
GA2 <=> Asialo-GM1. UDP-D-galactose + GA2 <=> UDP + Asialo-GM1 (R05956, EC 2.4.1.62). Catalysed by ganglioside galactosyltransferase: b3galt4.
Asialo-GM1 <=> GM1b. CMP-N-acetylneuraminate + Asialo-GM1 <=> CMP + GM1b (R05957, EC 2.4.3.2). Catalysed by beta-galactoside alpha-2,3-sialyltransferase (sialyltransferase 4A): 106570220, 106588596; beta-galactoside alpha-2,3-sialyltransferase (sialyltransferase 4B): st3gal2, 106573711.
GM1b <=> GD1c. CMP-N-acetylneuraminate + GM1b <=> CMP + GD1c (R05958). Catalysed by alpha-N-acetyl-neuraminate alpha-2,8-sialyltransferase (sialyltransferase 8E): 106562923, st8sia5.
Lactosylceramide <=> Lactosylceramide sulfate. 3'-Phosphoadenylyl sulfate + Lactosylceramide <=> Adenosine 3',5'-bisphosphate + Lactosylceramide sulfate (R12960, EC 2.8.2.11). Catalysed by galactosylceramide sulfotransferase: 106568260, gal3st1a, 106585654, 106607044.
Lactosylceramide sulfate <=> Gangliotriaosylceramide-II3 sulfate. UDP-N-acetyl-D-galactosamine + Lactosylceramide sulfate <=> UDP + Gangliotriaosylceramide-II3 sulfate (R12962, EC 2.4.1.92). Catalysed by (N-Acetylneuraminyl)-galactosylglucosylceramide N-acetylgalactosaminyltransferase: b4galnt1b, 106565528, 106572659.
Lactosylceramide sulfate <=> Gangliotriaosylceramide-II3 sulfate. Gangliotriaosylceramide-II3 sulfate + H2O <=> Lactosylceramide sulfate + N-Acetyl-D-galactosamine (R12963, EC 3.2.1.52). Catalysed by hexosaminidase: hexa, hexb, 106568911.
Lactosylceramide <=> Lactosylceramide sulfate. Lactosylceramide sulfate + H2O <=> Lactosylceramide + Sulfate (R12961, EC 3.1.6.8). Catalysed by arylsulfatase A: arsa.
Glutathione <=> Cys-Gly. Glutathione + H2O <=> Cys-Gly + L-Glutamate (R00494, EC 3.4.19.13). Catalysed by gamma-glutamyltranspeptidase / glutathione hydrolase: 106565945, ggt7 (106566559), 106583956; gamma-glutamyltranspeptidase / glutathione hydrolase / leukotriene-C4 hydrolase: ggt1b (100195220), ggt5b (100380443), 106568230, 106568231, ggt2 (106579829), 106579933, 106580216, 106580279, ggt5a (106585500), 106585501.
Cys-Gly <=> Glycine + L-Cysteine. Cys-Gly + H2O <=> L-Cysteine + Glycine (R00899, EC 3.4.11.1, 3.4.11.2). Catalysed by leucyl aminopeptidase: 106580446, 106585072; aminopeptidase N: anpeplb (106560810), anpepb.1 (106560949), 106573760, 106588063, 106588075; cytosol aminopeptidase: lap3 (100195290).
Glutathione <=> (5-L-Glutamyl)-L-amino acid. Glutathione + L-Amino acid <=> Cys-Gly + (5-L-Glutamyl)-L-amino acid (R01262, EC 2.3.2.2). Catalysed by gamma-glutamyltranspeptidase / glutathione hydrolase: 106565945, ggt7, 106583956; gamma-glutamyltranspeptidase / glutathione hydrolase / leukotriene-C4 hydrolase: ggt1b, ggt5b, 106568230, 106568231, ggt2, 106579933, 106580216, 106580279, ggt5a, 106585501.
(5-L-Glutamyl)-L-amino acid <=> 5-Oxoproline. (5-L-Glutamyl)-L-amino acid <=> 5-Oxoproline + L-Amino acid (R03749, EC 4.3.2.9). Catalysed by gamma-glutamylcyclotransferase: cg024, 106579600, ggcta, ggctb.
Glutathione <=> R-S-Glutathione. RX + Glutathione <=> Halide + R-S-Glutathione (R03522, EC 2.5.1.18). Catalysed by glutathione S-transferase: gsta3 (100195726), mgst2 (100196430), gsto1 (100196443), gstr (100196463), gstt1b (106562827), 106566372, MGST3 (106569406), 106570366, 106575060, 106575061, mgst3b (106579764), gstt2 (106580120), gstt1a (106585460), 106590880, MGST3 (106600407), 106612563; prostaglandin-H2 D-isomerase / glutathione transferase: hpgds (100196042); glutathione S-transferase kappa 1: 100196661, 106576751; glutathione S-transferase P: GSTP1 (100136484), GSTP1 (106611534), GSTP1 (106611535); glutathione transferase: lancl1 (106574849), 106575822.
R-S-Glutathione <=> R-S-Cysteinylglycine. R-S-Glutathione + H2O <=> R-S-Cysteinylglycine + L-Glutamate (R03916, EC 2.3.2.2). Catalysed by gamma-glutamyltranspeptidase / glutathione hydrolase: 106565945, ggt7, 106583956; gamma-glutamyltranspeptidase / glutathione hydrolase / leukotriene-C4 hydrolase: ggt1b, ggt5b, 106568230, 106568231, ggt2, 106579933, 106580216, 106580279, ggt5a, 106585501.
R-S-Cysteinylglycine <=> S-Substituted L-cysteine. R-S-Cysteinylglycine + H2O <=> S-Substituted L-cysteine + Glycine (R04951, EC 3.4.11.1, 3.4.11.2). Catalysed by leucyl aminopeptidase: 106580446, 106585072; aminopeptidase N: anpeplb, anpepb.1, 106573760, 106588063, 106588075; cytosol aminopeptidase: lap3.
S-Substituted L-cysteine <=> S-Substituted N-acetyl-L-cysteine. Acetyl-CoA + S-Substituted L-cysteine <=> CoA + S-Substituted N-acetyl-L-cysteine (R04950, EC 2.3.1.80). Catalysed by N-acetyltransferase 8: 106567325, 106572644, nat8l2 (106583684), 106591868, 106607815.
Glutathione disulfide <=> Glutathione. 2 Glutathione + NADP+ <=> Glutathione disulfide + NADPH + H+ (R00115, EC 1.8.1.7). Catalysed by glutathione reductase (NADPH): gsr (106604481).
Glutathione <=> 5-Oxoproline + Cys-Gly. Glutathione <=> Cys-Gly + 5-Oxoproline (R11861, EC 4.3.2.7). Catalysed by glutathione-specific gamma-glutamylcyclotransferase: chac1 (100195306), 106591686, chac2 (106598281), 106599766, 106611099.
Glutathione disulfide <=> Glutathione. Hydrogen peroxide + 2 Glutathione <=> Glutathione disulfide + 2 H2O (R00274, EC 1.11.1.9). Catalysed by glutathione peroxidase: gpx7 (100195860), gpx4 (100286663), gpx1a (106566059), gpx8 (106570901), 106577309, gpx8 (106585933), 106596058, gpx2 (106599759), gpx3 (106612297).
Glutathione disulfide <=> Glutathione. Insulin + 2 Glutathione <=> Reduced insulin + Glutathione disulfide (R02824, EC 1.8.4.2). Catalysed by protein-disulfide reductase (glutathione): txndc12 (100286440).
Glutathione disulfide <=> Glutathione. Lipid hydroperoxide + 2 Glutathione <=> Lipid + Glutathione disulfide + 2 H2O (R03167, EC 1.11.1.12). Catalysed by phospholipid-hydroperoxide glutathione peroxidase: gpx4b (100194734), gpx4a (106573579).
Glutathione disulfide <=> Glutathione. Protein dithiol + Glutathione disulfide <=> Protein disulfide + 2 Glutathione (R03915, EC 1.8.4.2). Catalysed by protein-disulfide reductase (glutathione): txndc12.
Glutathione disulfide <=> Glutathione. 2 Glutathione + ROOH <=> Glutathione disulfide + H2O + ROH (R12578, EC 1.11.1.27). Catalysed by peroxiredoxin 6: prdx6.
Lc4Cer <=> 3'-isoLM1. CMP-N-acetylneuraminate + Lc4Cer <=> CMP + 3'-isoLM1 (R06153, EC 2.4.3.6). Catalysed by N-acetyllactosaminide alpha-2,3-sialyltransferase (sialyltransferase 6): st3gal3 (106560340), 106568968, 106568969, 106584184, 106598945; beta-galactoside alpha-2,3-sialyltransferase (sialyltransferase 4C): 106581093, st3gal4 (106603768), 106612963.
Paragloboside <=> nLc5Cer. UDP-N-acetyl-D-glucosamine + Paragloboside <=> UDP + nLc5Cer (R05975, EC 2.4.1.149). Catalysed by N-acetyllactosaminide beta-1,3-N-acetylglucosaminyltransferase: 106563486, 106564859, 106585823, 106593461, 106594957, 106595399, 106600605, 106604396; beta-1,3-N-acetylglucosaminyltransferase 3: b3gnt3 (106573871), 106578060, 106613654; beta-1,3-N-acetylglucosaminyltransferase 4: 106575107, b3gnt4 (106580367).
nLc5Cer <=> nLc6Cer. UDP-D-galactose + nLc5Cer <=> UDP + nLc6Cer (R06033, EC 2.4.1.-). Catalysed by beta-1,4-galactosyltransferase 1: 106597479, 106602598, 106602599, 106604638, 106611645; beta-1,4-galactosyltransferase 3: b4galt3, 106582539, 106605235; beta-1,4-galactosyltransferase 4: b4galt4, 106603047.
IV2Fuc-nLc4Cer <=> III3,IV2Fuc-nLc4Cer. GDP-L-fucose + IV2Fuc-nLc4Cer <=> GDP + III3,IV2Fuc-nLc4Cer (R06095, EC 2.4.1.152, 2.4.1.-). Catalysed by 4-galactosyl-N-acetylglucosaminide 3-alpha-L-fucosyltransferase: fut9 (100195769), fut9a (106561893), 106564979, 106571726, 106571727, 106576449, 106576450, 106596297, 106596632, 106601669, 106606824, fut9 (106607721), 106608151, 106608177, 106608180, 106608181, 106608194, 106609044, 106609585, 106610592; galactoside alpha-1,3-fucosyltransferase 4: 106581517, 106613354.
